# Fatty acid metabolism - Pseudomonas aeruginosa RP73
KEGG pathway prp01212
Organism: Pseudomonas aeruginosa RP73 (Prokaryotes > Bacteria > other Gammaproteobacteria > Pseudomonas)
The steps and any description are KEGG's general ones. This genome's genes are matched to them by orthology.
Class: Pathway map

Fatty acid biosynthesis, elongation (module M00083, complete in this genome):
(1) Acetyl-[acyl-carrier protein] + Malonyl-[acyl-carrier protein] => Acetoacetyl-[acp]. Acetyl-[acyl-carrier protein] + Malonyl-[acyl-carrier protein] <=> Acetoacetyl-[acp] + CO2 + Acyl-carrier protein (R04355, EC 2.3.1.179, 2.3.1.41). Catalysed by 3-oxoacyl-[acyl-carrier-protein] synthase I: M062_00505, M062_08575; 3-oxoacyl-[acyl-carrier-protein] synthase II: M062_07440, M062_15870.
(2) Acetoacetyl-[acp] => (3R)-3-Hydroxybutanoyl-[acyl-carrier protein]. (3R)-3-Hydroxybutanoyl-[acyl-carrier protein] + NADP+ <=> Acetoacetyl-[acp] + NADPH + H+ (R04533, EC 1.1.1.100). Catalysed by 3-oxoacyl-[acyl-carrier protein] reductase: M062_00915, M062_07870, fabG (M062_15880), M062_21565, fabG (M062_23130), M062_25230, M062_29085.
(3) (3R)-3-Hydroxybutanoyl-[acyl-carrier protein] => But-2-enoyl-[acyl-carrier protein]. (3R)-3-Hydroxybutanoyl-[acyl-carrier protein] <=> But-2-enoyl-[acyl-carrier protein] + H2O (R04428, EC 4.2.1.59). Catalysed by 3-hydroxyacyl-[acyl-carrier protein] dehydratase / trans-2-decenoyl-[acyl-carrier protein] isomerase: M062_08580; 3-hydroxyacyl-[acyl-carrier-protein] dehydratase: M062_19285.
(4) But-2-enoyl-[acyl-carrier protein] => Butyryl-[acp]. Butyryl-[acp] + NAD+ <=> But-2-enoyl-[acyl-carrier protein] + NADH + H+ (R04429, EC 1.3.1.9). Catalysed by enoyl-[acyl-carrier protein] reductase I: M062_09450; enoyl-[acyl-carrier protein] reductase / trans-2-enoyl-CoA reductase (NAD+): M062_15795. Alternatively: Butyryl-[acp] + NADP+ <=> But-2-enoyl-[acyl-carrier protein] + NADPH + H+ (R04430, EC 1.3.1.10). Catalysed by enoyl-[acyl-carrier protein] reductase I: M062_09450.
(5) Butyryl-[acp] + Malonyl-[acyl-carrier protein] => 3-Oxohexanoyl-[acp]. Butyryl-[acp] + Malonyl-[acyl-carrier protein] <=> 3-Oxohexanoyl-[acp] + CO2 + Acyl-carrier protein (R04952, EC 2.3.1.179, 2.3.1.41). Catalysed by 3-oxoacyl-[acyl-carrier-protein] synthase I: M062_00505, M062_08575; 3-oxoacyl-[acyl-carrier-protein] synthase II: M062_07440, M062_15870.
(6) 3-Oxohexanoyl-[acp] => (3R)-3-Hydroxyhexanoyl-[acyl-carrier protein]. (3R)-3-Hydroxyhexanoyl-[acyl-carrier protein] + NADP+ <=> 3-Oxohexanoyl-[acp] + NADPH + H+ (R04953, EC 1.1.1.100). Catalysed by 3-oxoacyl-[acyl-carrier protein] reductase: M062_00915, M062_07870, fabG, M062_21565, M062_25230, M062_29085.
(7) (3R)-3-Hydroxyhexanoyl-[acyl-carrier protein] => trans-Hex-2-enoyl-[acp]. (3R)-3-Hydroxyhexanoyl-[acyl-carrier protein] <=> trans-Hex-2-enoyl-[acp] + H2O (R04954, EC 4.2.1.59). Catalysed by 3-hydroxyacyl-[acyl-carrier protein] dehydratase / trans-2-decenoyl-[acyl-carrier protein] isomerase: M062_08580; 3-hydroxyacyl-[acyl-carrier-protein] dehydratase: M062_19285.
(8) trans-Hex-2-enoyl-[acp] => Hexanoyl-[acp]. Hexanoyl-[acp] + NAD+ <=> trans-Hex-2-enoyl-[acp] + NADH + H+ (R04955, EC 1.3.1.9). Catalysed by enoyl-[acyl-carrier protein] reductase I: M062_09450; enoyl-[acyl-carrier protein] reductase / trans-2-enoyl-CoA reductase (NAD+): M062_15795. Alternatively: Hexanoyl-[acp] + NADP+ <=> trans-Hex-2-enoyl-[acp] + NADPH + H+ (R04956, EC 1.3.1.10). Catalysed by enoyl-[acyl-carrier protein] reductase I: M062_09450.
(9) Hexanoyl-[acp] + Malonyl-[acyl-carrier protein] => 3-Oxooctanoyl-[acp]. Hexanoyl-[acp] + Malonyl-[acyl-carrier protein] <=> 3-Oxooctanoyl-[acp] + CO2 + Acyl-carrier protein (R04957, EC 2.3.1.179, 2.3.1.41). Catalysed by 3-oxoacyl-[acyl-carrier-protein] synthase I: M062_00505, M062_08575; 3-oxoacyl-[acyl-carrier-protein] synthase II: M062_07440, M062_15870.
(10) 3-Oxooctanoyl-[acp] => (3R)-3-Hydroxyoctanoyl-[acyl-carrier protein]. (3R)-3-Hydroxyoctanoyl-[acyl-carrier protein] + NADP+ <=> 3-Oxooctanoyl-[acp] + NADPH + H+ (R04536, EC 1.1.1.100). Catalysed by 3-oxoacyl-[acyl-carrier protein] reductase: M062_00915, M062_07870, fabG, M062_21565, M062_25230, M062_29085.
(11) (3R)-3-Hydroxyoctanoyl-[acyl-carrier protein] => trans-Oct-2-enoyl-[acp]. (3R)-3-Hydroxyoctanoyl-[acyl-carrier protein] <=> trans-Oct-2-enoyl-[acp] + H2O (R04537, EC 4.2.1.59). Catalysed by 3-hydroxyacyl-[acyl-carrier protein] dehydratase / trans-2-decenoyl-[acyl-carrier protein] isomerase: M062_08580; 3-hydroxyacyl-[acyl-carrier-protein] dehydratase: M062_19285.
(12) trans-Oct-2-enoyl-[acp] => Octanoyl-[acp]. Octanoyl-[acp] + NAD+ <=> trans-Oct-2-enoyl-[acp] + NADH + H+ (R04958, EC 1.3.1.9). Catalysed by enoyl-[acyl-carrier protein] reductase I: M062_09450; enoyl-[acyl-carrier protein] reductase / trans-2-enoyl-CoA reductase (NAD+): M062_15795. Alternatively: Octanoyl-[acp] + NADP+ <=> trans-Oct-2-enoyl-[acp] + NADPH + H+ (R04959, EC 1.3.1.10). Catalysed by enoyl-[acyl-carrier protein] reductase I: M062_09450.
(13) Octanoyl-[acp] + Malonyl-[acyl-carrier protein] => 3-Oxodecanoyl-[acp]. Octanoyl-[acp] + Malonyl-[acyl-carrier protein] <=> 3-Oxodecanoyl-[acp] + CO2 + Acyl-carrier protein (R04960, EC 2.3.1.179, 2.3.1.41). Catalysed by 3-oxoacyl-[acyl-carrier-protein] synthase I: M062_00505, M062_08575; 3-oxoacyl-[acyl-carrier-protein] synthase II: M062_07440, M062_15870.
(14) 3-Oxodecanoyl-[acp] => (3R)-3-Hydroxydecanoyl-[acyl-carrier protein]. (3R)-3-Hydroxydecanoyl-[acyl-carrier protein] + NADP+ <=> 3-Oxodecanoyl-[acp] + NADPH (R04534, EC 1.1.1.100). Catalysed by 3-oxoacyl-[acyl-carrier protein] reductase: M062_00915, M062_07870, fabG, M062_21565, M062_25230, M062_29085.
(15) (3R)-3-Hydroxydecanoyl-[acyl-carrier protein] => trans-Dec-2-enoyl-[acp]. (3R)-3-Hydroxydecanoyl-[acyl-carrier protein] <=> trans-Dec-2-enoyl-[acp] + H2O (R04535, EC 4.2.1.59). Catalysed by 3-hydroxyacyl-[acyl-carrier protein] dehydratase / trans-2-decenoyl-[acyl-carrier protein] isomerase: M062_08580; 3-hydroxyacyl-[acyl-carrier-protein] dehydratase: M062_19285.
(16) trans-Dec-2-enoyl-[acp] => Decanoyl-[acp]. Decanoyl-[acp] + NAD+ <=> trans-Dec-2-enoyl-[acp] + NADH + H+ (R04961, EC 1.3.1.9). Catalysed by enoyl-[acyl-carrier protein] reductase I: M062_09450; enoyl-[acyl-carrier protein] reductase / trans-2-enoyl-CoA reductase (NAD+): M062_15795. Alternatively: Decanoyl-[acp] + NADP+ <=> trans-Dec-2-enoyl-[acp] + NADPH + H+ (R04962, EC 1.3.1.10). Catalysed by enoyl-[acyl-carrier protein] reductase I: M062_09450.
(17) Decanoyl-[acp] + Malonyl-[acyl-carrier protein] => 3-Oxododecanoyl-[acp]. Decanoyl-[acp] + Malonyl-[acyl-carrier protein] <=> 3-Oxododecanoyl-[acp] + CO2 + Acyl-carrier protein (R04963, EC 2.3.1.179, 2.3.1.41). Catalysed by 3-oxoacyl-[acyl-carrier-protein] synthase I: M062_00505, M062_08575; 3-oxoacyl-[acyl-carrier-protein] synthase II: M062_07440, M062_15870.
(18) 3-Oxododecanoyl-[acp] => (3R)-3-Hydroxydodecanoyl-[acyl-carrier protein]. (3R)-3-Hydroxydodecanoyl-[acyl-carrier protein] + NADP+ <=> 3-Oxododecanoyl-[acp] + NADPH + H+ (R04964, EC 1.1.1.100). Catalysed by 3-oxoacyl-[acyl-carrier protein] reductase: M062_00915, M062_07870, fabG, M062_21565, M062_25230, M062_29085.
(19) (3R)-3-Hydroxydodecanoyl-[acyl-carrier protein] => trans-Dodec-2-enoyl-[acp]. (3R)-3-Hydroxydodecanoyl-[acyl-carrier protein] <=> trans-Dodec-2-enoyl-[acp] + H2O (R04965, EC 4.2.1.59). Catalysed by 3-hydroxyacyl-[acyl-carrier protein] dehydratase / trans-2-decenoyl-[acyl-carrier protein] isomerase: M062_08580; 3-hydroxyacyl-[acyl-carrier-protein] dehydratase: M062_19285.
(20) trans-Dodec-2-enoyl-[acp] => Dodecanoyl-[acyl-carrier protein]. Dodecanoyl-[acyl-carrier protein] + NAD+ <=> trans-Dodec-2-enoyl-[acp] + NADH + H+ (R04724, EC 1.3.1.9). Catalysed by enoyl-[acyl-carrier protein] reductase I: M062_09450; enoyl-[acyl-carrier protein] reductase / trans-2-enoyl-CoA reductase (NAD+): M062_15795. Alternatively: Dodecanoyl-[acyl-carrier protein] + NADP+ <=> trans-Dodec-2-enoyl-[acp] + NADPH + H+ (R04725, EC 1.3.1.10). Catalysed by enoyl-[acyl-carrier protein] reductase I: M062_09450.
(21) Dodecanoyl-[acyl-carrier protein] + Malonyl-[acyl-carrier protein] => 3-Oxotetradecanoyl-[acp]. Dodecanoyl-[acyl-carrier protein] + Malonyl-[acyl-carrier protein] <=> 3-Oxotetradecanoyl-[acp] + CO2 + Acyl-carrier protein (R04726, EC 2.3.1.179, 2.3.1.41). Catalysed by 3-oxoacyl-[acyl-carrier-protein] synthase I: M062_00505, M062_08575; 3-oxoacyl-[acyl-carrier-protein] synthase II: M062_07440, M062_15870.
(22) 3-Oxotetradecanoyl-[acp] => (3R)-3-Hydroxytetradecanoyl-[acyl-carrier protein]. (3R)-3-Hydroxytetradecanoyl-[acyl-carrier protein] + NADP+ <=> 3-Oxotetradecanoyl-[acp] + NADPH + H+ (R04566, EC 1.1.1.100). Catalysed by 3-oxoacyl-[acyl-carrier protein] reductase: M062_00915, M062_07870, fabG, M062_21565, M062_25230, M062_29085.
(23) (3R)-3-Hydroxytetradecanoyl-[acyl-carrier protein] => trans-Tetradec-2-enoyl-[acp]. (3R)-3-Hydroxytetradecanoyl-[acyl-carrier protein] <=> trans-Tetradec-2-enoyl-[acp] + H2O (R04568, EC 4.2.1.59). Catalysed by 3-hydroxyacyl-[acyl-carrier protein] dehydratase / trans-2-decenoyl-[acyl-carrier protein] isomerase: M062_08580; 3-hydroxyacyl-[acyl-carrier-protein] dehydratase: M062_19285.
(24) trans-Tetradec-2-enoyl-[acp] => Tetradecanoyl-[acp]. Tetradecanoyl-[acp] + NAD+ <=> trans-Tetradec-2-enoyl-[acp] + NADH + H+ (R04966, EC 1.3.1.9). Catalysed by enoyl-[acyl-carrier protein] reductase I: M062_09450; enoyl-[acyl-carrier protein] reductase / trans-2-enoyl-CoA reductase (NAD+): M062_15795. Alternatively: Tetradecanoyl-[acp] + NADP+ <=> trans-Tetradec-2-enoyl-[acp] + NADPH + H+ (R04967, EC 1.3.1.10). Catalysed by enoyl-[acyl-carrier protein] reductase I: M062_09450.
(25) Tetradecanoyl-[acp] + Malonyl-[acyl-carrier protein] => 3-Oxohexadecanoyl-[acp]. Tetradecanoyl-[acp] + Malonyl-[acyl-carrier protein] <=> 3-Oxohexadecanoyl-[acp] + CO2 + Acyl-carrier protein (R04968, EC 2.3.1.179, 2.3.1.41). Catalysed by 3-oxoacyl-[acyl-carrier-protein] synthase I: M062_00505, M062_08575; 3-oxoacyl-[acyl-carrier-protein] synthase II: M062_07440, M062_15870.
(26) 3-Oxohexadecanoyl-[acp] => (3R)-3-Hydroxypalmitoyl-[acyl-carrier protein]. (3R)-3-Hydroxypalmitoyl-[acyl-carrier protein] + NADP+ <=> 3-Oxohexadecanoyl-[acp] + NADPH + H+ (R04543, EC 1.1.1.100). Catalysed by 3-oxoacyl-[acyl-carrier protein] reductase: M062_00915, M062_07870, fabG, M062_21565, M062_25230, M062_29085.
(27) (3R)-3-Hydroxypalmitoyl-[acyl-carrier protein] => trans-Hexadec-2-enoyl-[acp]. (3R)-3-Hydroxypalmitoyl-[acyl-carrier protein] <=> trans-Hexadec-2-enoyl-[acp] + H2O (R04544, EC 4.2.1.59). Catalysed by 3-hydroxyacyl-[acyl-carrier protein] dehydratase / trans-2-decenoyl-[acyl-carrier protein] isomerase: M062_08580; 3-hydroxyacyl-[acyl-carrier-protein] dehydratase: M062_19285.
(28) trans-Hexadec-2-enoyl-[acp] => Hexadecanoyl-[acp]. Hexadecanoyl-[acp] + NAD+ <=> trans-Hexadec-2-enoyl-[acp] + NADH + H+ (R04969, EC 1.3.1.9). Catalysed by enoyl-[acyl-carrier protein] reductase I: M062_09450; enoyl-[acyl-carrier protein] reductase / trans-2-enoyl-CoA reductase (NAD+): M062_15795. Alternatively: Hexadecanoyl-[acp] + NADP+ <=> trans-Hexadec-2-enoyl-[acp] + NADPH + H+ (R04970, EC 1.3.1.10). Catalysed by enoyl-[acyl-carrier protein] reductase I: M062_09450.

beta-Oxidation (module M00087, complete in this genome):
(1) Palmitoyl-CoA => trans-Hexadec-2-enoyl-CoA. Palmitoyl-CoA + FAD <=> trans-Hexadec-2-enoyl-CoA + FADH2 (R01279, EC 1.3.8.7, 1.3.8.8, 1.3.99.-). Catalysed by acyl-CoA dehydrogenase: M062_04285, M062_08200, M062_11530, M062_13260, M062_26250, M062_26330; long-chain-acyl-CoA dehydrogenase: M062_06450, M062_23360; acyl-CoA dehydrogenase: M062_15045.
(2) trans-Hexadec-2-enoyl-CoA <=> (S)-3-Hydroxyhexadecanoyl-CoA. (S)-3-Hydroxyhexadecanoyl-CoA <=> trans-Hexadec-2-enoyl-CoA + H2O (R04738, EC 4.2.1.17). Catalysed by enoyl-CoA hydratase: M062_08675, M062_19015; 3-hydroxyacyl-CoA dehydrogenase / enoyl-CoA hydratase / 3-hydroxybutyryl-CoA epimerase: M062_09065; 3-hydroxyacyl-CoA dehydrogenase / enoyl-CoA hydratase / 3-hydroxybutyryl-CoA epimerase / enoyl-CoA isomerase: fadB (M062_16120).
(3) (S)-3-Hydroxyhexadecanoyl-CoA <=> 3-Oxopalmitoyl-CoA. (S)-3-Hydroxyhexadecanoyl-CoA + NAD+ <=> 3-Oxopalmitoyl-CoA + NADH + H+ (R04737, EC 1.1.1.35). Catalysed by 3-hydroxyacyl-CoA dehydrogenase / enoyl-CoA hydratase / 3-hydroxybutyryl-CoA epimerase: M062_09065; 3-hydroxyacyl-CoA dehydrogenase / enoyl-CoA hydratase / 3-hydroxybutyryl-CoA epimerase / enoyl-CoA isomerase: fadB.
(4) 3-Oxopalmitoyl-CoA <=> Tetradecanoyl-CoA + Acetyl-CoA. Tetradecanoyl-CoA + Acetyl-CoA <=> CoA + 3-Oxopalmitoyl-CoA (R03991, EC 2.3.1.16). Catalysed by acetyl-CoA acyltransferase: M062_15740, fadA (M062_16115), M062_18430.
(5) Tetradecanoyl-CoA => trans-Tetradec-2-enoyl-CoA. Tetradecanoyl-CoA + FAD <=> trans-Tetradec-2-enoyl-CoA + FADH2 (R03990, EC 1.3.8.7, 1.3.8.8, 1.3.99.-). Catalysed by acyl-CoA dehydrogenase: M062_04285, M062_08200, M062_11530, M062_13260, M062_26250, M062_26330; long-chain-acyl-CoA dehydrogenase: M062_06450, M062_23360; acyl-CoA dehydrogenase: M062_15045.
(6) trans-Tetradec-2-enoyl-CoA <=> (S)-3-Hydroxytetradecanoyl-CoA. (S)-3-Hydroxytetradecanoyl-CoA <=> trans-Tetradec-2-enoyl-CoA + H2O (R04740, EC 4.2.1.17). Catalysed by enoyl-CoA hydratase: M062_08675, M062_19015; 3-hydroxyacyl-CoA dehydrogenase / enoyl-CoA hydratase / 3-hydroxybutyryl-CoA epimerase: M062_09065; 3-hydroxyacyl-CoA dehydrogenase / enoyl-CoA hydratase / 3-hydroxybutyryl-CoA epimerase / enoyl-CoA isomerase: fadB.
(7) (S)-3-Hydroxytetradecanoyl-CoA <=> 3-Oxotetradecanoyl-CoA. (S)-3-Hydroxytetradecanoyl-CoA + NAD+ <=> 3-Oxotetradecanoyl-CoA + NADH (R04739, EC 1.1.1.35). Catalysed by 3-hydroxyacyl-CoA dehydrogenase / enoyl-CoA hydratase / 3-hydroxybutyryl-CoA epimerase: M062_09065; 3-hydroxyacyl-CoA dehydrogenase / enoyl-CoA hydratase / 3-hydroxybutyryl-CoA epimerase / enoyl-CoA isomerase: fadB.
(8) 3-Oxotetradecanoyl-CoA <=> Lauroyl-CoA + Acetyl-CoA. Lauroyl-CoA + Acetyl-CoA <=> CoA + 3-Oxotetradecanoyl-CoA (R03858, EC 2.3.1.16). Catalysed by acetyl-CoA acyltransferase: M062_15740, fadA, M062_18430.
(9) Lauroyl-CoA => 2-trans-Dodecenoyl-CoA. Lauroyl-CoA + FAD <=> 2-trans-Dodecenoyl-CoA + FADH2 (R03857, EC 1.3.8.7, 1.3.8.8, 1.3.99.-). Catalysed by acyl-CoA dehydrogenase: M062_04285, M062_08200, M062_11530, M062_13260, M062_26250, M062_26330; long-chain-acyl-CoA dehydrogenase: M062_06450, M062_23360; acyl-CoA dehydrogenase: M062_15045.
(10) 2-trans-Dodecenoyl-CoA <=> (S)-3-Hydroxydodecanoyl-CoA. (S)-3-Hydroxydodecanoyl-CoA <=> 2-trans-Dodecenoyl-CoA + H2O (R04170, EC 4.2.1.17). Catalysed by enoyl-CoA hydratase: M062_08675, M062_19015; 3-hydroxyacyl-CoA dehydrogenase / enoyl-CoA hydratase / 3-hydroxybutyryl-CoA epimerase: M062_09065; 3-hydroxyacyl-CoA dehydrogenase / enoyl-CoA hydratase / 3-hydroxybutyryl-CoA epimerase / enoyl-CoA isomerase: fadB.
(11) (S)-3-Hydroxydodecanoyl-CoA <=> 3-Oxododecanoyl-CoA. (S)-3-Hydroxydodecanoyl-CoA + NAD+ <=> 3-Oxododecanoyl-CoA + NADH + H+ (R04741, EC 1.1.1.35). Catalysed by 3-hydroxyacyl-CoA dehydrogenase / enoyl-CoA hydratase / 3-hydroxybutyryl-CoA epimerase: M062_09065; 3-hydroxyacyl-CoA dehydrogenase / enoyl-CoA hydratase / 3-hydroxybutyryl-CoA epimerase / enoyl-CoA isomerase: fadB.
(12) 3-Oxododecanoyl-CoA <=> Decanoyl-CoA + Acetyl-CoA. Decanoyl-CoA + Acetyl-CoA <=> CoA + 3-Oxododecanoyl-CoA (R04742, EC 2.3.1.16). Catalysed by acetyl-CoA acyltransferase: M062_15740, fadA, M062_18430.
(13) Decanoyl-CoA => trans-Dec-2-enoyl-CoA. Decanoyl-CoA + FAD <=> trans-Dec-2-enoyl-CoA + FADH2 (R04754, EC 1.3.8.7, 1.3.8.8, 1.3.99.-). Catalysed by acyl-CoA dehydrogenase: M062_04285, M062_08200, M062_11530, M062_13260, M062_26250, M062_26330; long-chain-acyl-CoA dehydrogenase: M062_06450, M062_23360; acyl-CoA dehydrogenase: M062_15045.
(14) trans-Dec-2-enoyl-CoA <=> (S)-Hydroxydecanoyl-CoA. (S)-Hydroxydecanoyl-CoA <=> trans-Dec-2-enoyl-CoA + H2O (R04744, EC 4.2.1.17). Catalysed by enoyl-CoA hydratase: M062_08675, M062_19015; 3-hydroxyacyl-CoA dehydrogenase / enoyl-CoA hydratase / 3-hydroxybutyryl-CoA epimerase: M062_09065; 3-hydroxyacyl-CoA dehydrogenase / enoyl-CoA hydratase / 3-hydroxybutyryl-CoA epimerase / enoyl-CoA isomerase: fadB.
(15) (S)-Hydroxydecanoyl-CoA <=> 3-Oxodecanoyl-CoA. Reaction R04743. No gene is listed for this step.
(16) 3-Oxodecanoyl-CoA <=> Octanoyl-CoA + Acetyl-CoA. Octanoyl-CoA + Acetyl-CoA <=> CoA + 3-Oxodecanoyl-CoA (R03778, EC 2.3.1.16). Catalysed by acetyl-CoA acyltransferase: M062_15740, fadA, M062_18430.
(17) Octanoyl-CoA => trans-Oct-2-enoyl-CoA. Octanoyl-CoA + FAD <=> trans-Oct-2-enoyl-CoA + FADH2 (R03777, EC 1.3.8.7, 1.3.8.8, 1.3.99.-). Catalysed by acyl-CoA dehydrogenase: M062_04285, M062_08200, M062_11530, M062_13260, M062_26250, M062_26330; long-chain-acyl-CoA dehydrogenase: M062_06450, M062_23360; acyl-CoA dehydrogenase: M062_15045.
(18) trans-Oct-2-enoyl-CoA <=> (S)-3-Hydroxyoctanoyl-CoA. (S)-3-Hydroxyoctanoyl-CoA <=> trans-Oct-2-enoyl-CoA + H2O (R04746, EC 4.2.1.17). Catalysed by enoyl-CoA hydratase: M062_08675, M062_19015; 3-hydroxyacyl-CoA dehydrogenase / enoyl-CoA hydratase / 3-hydroxybutyryl-CoA epimerase: M062_09065; 3-hydroxyacyl-CoA dehydrogenase / enoyl-CoA hydratase / 3-hydroxybutyryl-CoA epimerase / enoyl-CoA isomerase: fadB.
(19) (S)-3-Hydroxyoctanoyl-CoA <=> 3-Oxooctanoyl-CoA. (S)-3-Hydroxyoctanoyl-CoA + NAD+ <=> 3-Oxooctanoyl-CoA + NADH + H+ (R04745, EC 1.1.1.35). Catalysed by 3-hydroxyacyl-CoA dehydrogenase / enoyl-CoA hydratase / 3-hydroxybutyryl-CoA epimerase: M062_09065; 3-hydroxyacyl-CoA dehydrogenase / enoyl-CoA hydratase / 3-hydroxybutyryl-CoA epimerase / enoyl-CoA isomerase: fadB.
(20) 3-Oxooctanoyl-CoA <=> Hexanoyl-CoA + Acetyl-CoA. Hexanoyl-CoA + Acetyl-CoA <=> CoA + 3-Oxooctanoyl-CoA (R04747, EC 2.3.1.16). Catalysed by acetyl-CoA acyltransferase: M062_15740, fadA, M062_18430.
(21) Hexanoyl-CoA => trans-Hex-2-enoyl-CoA. Hexanoyl-CoA + FAD <=> trans-Hex-2-enoyl-CoA + FADH2 (R04751, EC 1.3.8.1, 1.3.8.7, 1.3.8.8, 1.3.99.-). Catalysed by butyryl-CoA dehydrogenase: M062_13270; acyl-CoA dehydrogenase: M062_04285, M062_08200, M062_11530, M062_13260, M062_26250, M062_26330; long-chain-acyl-CoA dehydrogenase: M062_06450, M062_23360; acyl-CoA dehydrogenase: M062_15045.
(22) trans-Hex-2-enoyl-CoA <=> (S)-Hydroxyhexanoyl-CoA. (S)-Hydroxyhexanoyl-CoA <=> trans-Hex-2-enoyl-CoA + H2O (R04749, EC 4.2.1.17). Catalysed by enoyl-CoA hydratase: M062_08675, M062_19015; 3-hydroxyacyl-CoA dehydrogenase / enoyl-CoA hydratase / 3-hydroxybutyryl-CoA epimerase: M062_09065; 3-hydroxyacyl-CoA dehydrogenase / enoyl-CoA hydratase / 3-hydroxybutyryl-CoA epimerase / enoyl-CoA isomerase: fadB.
(23) (S)-Hydroxyhexanoyl-CoA <=> 3-Oxohexanoyl-CoA. (S)-Hydroxyhexanoyl-CoA + NAD+ <=> 3-Oxohexanoyl-CoA + NADH + H+ (R04748, EC 1.1.1.35). Catalysed by 3-hydroxyacyl-CoA dehydrogenase / enoyl-CoA hydratase / 3-hydroxybutyryl-CoA epimerase: M062_09065; 3-hydroxyacyl-CoA dehydrogenase / enoyl-CoA hydratase / 3-hydroxybutyryl-CoA epimerase / enoyl-CoA isomerase: fadB.
(24) 3-Oxohexanoyl-CoA <=> Butanoyl-CoA + Acetyl-CoA. Acetyl-CoA + Butanoyl-CoA <=> CoA + 3-Oxohexanoyl-CoA (R01177, EC 2.3.1.16, 2.3.1.9). Catalysed by acetyl-CoA C-acetyltransferase: M062_09060, M062_10430, M062_13275, M062_20760; acetyl-CoA acyltransferase: M062_15740, fadA, M062_18430.
(25) Butanoyl-CoA <=> Crotonoyl-CoA. Butanoyl-CoA + FAD <=> FADH2 + Crotonoyl-CoA (R01175, EC 1.3.8.1, 1.3.8.7, 1.3.99.-). Catalysed by butyryl-CoA dehydrogenase: M062_13270; acyl-CoA dehydrogenase: M062_04285, M062_08200, M062_11530, M062_13260, M062_26250, M062_26330; acyl-CoA dehydrogenase: M062_15045.
(26) Crotonoyl-CoA <=> (S)-3-Hydroxybutanoyl-CoA. (S)-3-Hydroxybutanoyl-CoA <=> Crotonoyl-CoA + H2O (R03026, EC 4.2.1.17). Catalysed by enoyl-CoA hydratase: M062_08675, M062_19015; 3-hydroxyacyl-CoA dehydrogenase / enoyl-CoA hydratase / 3-hydroxybutyryl-CoA epimerase: M062_09065; 3-hydroxyacyl-CoA dehydrogenase / enoyl-CoA hydratase / 3-hydroxybutyryl-CoA epimerase / enoyl-CoA isomerase: fadB.
(27) (S)-3-Hydroxybutanoyl-CoA <=> Acetoacetyl-CoA. (S)-3-Hydroxybutanoyl-CoA + NAD+ <=> Acetoacetyl-CoA + NADH + H+ (R01975, EC 1.1.1.35). Catalysed by 3-hydroxyacyl-CoA dehydrogenase / enoyl-CoA hydratase / 3-hydroxybutyryl-CoA epimerase: M062_09065; 3-hydroxyacyl-CoA dehydrogenase / enoyl-CoA hydratase / 3-hydroxybutyryl-CoA epimerase / enoyl-CoA isomerase: fadB.
(28) Acetoacetyl-CoA <=> Acetyl-CoA. 2 Acetyl-CoA <=> CoA + Acetoacetyl-CoA (R00238, EC 2.3.1.16, 2.3.1.9). Catalysed by acetyl-CoA C-acetyltransferase: M062_09060, M062_10430, M062_13275, M062_20760; acetyl-CoA acyltransferase: M062_15740, fadA, M062_18430.

Fatty acid biosynthesis, initiation (module M00082, complete in this genome):
(1) Acetyl-CoA => Malonyl-CoA. ATP + Acetyl-CoA + HCO3- <=> ADP + Orthophosphate + Malonyl-CoA (R00742, EC 6.4.1.2). Catalysed by acetyl-CoA carboxylase, biotin carboxylase subunit: M062_02475, M062_25585; acetyl-CoA carboxylase carboxyl transferase subunit alpha: M062_19255; acetyl-CoA carboxylase carboxyl transferase subunit beta: M062_16635; acetyl-CoA carboxylase biotin carboxyl carrier protein: M062_02470, M062_25580.
(2) Malonyl-CoA => Malonyl-[acyl-carrier protein]. Malonyl-CoA + Acyl-carrier protein <=> CoA + Malonyl-[acyl-carrier protein] (R01626, EC 2.3.1.39). Catalysed by [acyl-carrier-protein] S-malonyltransferase: M062_15885.
(3) From the substrate of step 1: Acetyl-CoA => Acetyl-[acyl-carrier protein]. Reaction R01624. No gene is listed for this step.
(4) Acetyl-[acyl-carrier protein] + Malonyl-[acyl-carrier protein] => Acetoacetyl-[acp]. Reaction R04355 (M062_00505, M062_08575, M062_07440, M062_15870), as in step 1 of module M00083.
  Alternative to steps 3-4: Acetyl-CoA + Malonyl-[acyl-carrier protein] => Acetoacetyl-[acp]. Acetyl-CoA + Malonyl-[acyl-carrier protein] <=> Acetoacetyl-[acp] + CoA + CO2 (R10707, EC 2.3.1.180). Catalysed by 3-oxoacyl-[acyl-carrier-protein] synthase III: M062_05920, M062_17805; acetoacetyl-[acyl-carrier protein] synthase: M062_27285.

Further reactions:
  Hexadecanoic acid => Palmitoyl-CoA. ATP + Hexadecanoic acid + CoA <=> AMP + Palmitoyl-CoA + Diphosphate (R01280, EC 6.2.1.3). Catalysed by long-chain-fatty-acid---CoA ligase: M062_08615, M062_17620, M062_17625.
  Hexadecanoyl-[acp] => 3-Oxostearoyl-[acp]. Hexadecanoyl-[acp] + Malonyl-[acyl-carrier protein] <=> 3-Oxostearoyl-[acp] + Acyl-carrier protein + CO2 (R07762, EC 2.3.1.179, 2.3.1.41). Catalysed by 3-oxoacyl-[acyl-carrier-protein] synthase I: M062_00505, M062_08575; 3-oxoacyl-[acyl-carrier-protein] synthase II: M062_07440, M062_15870.
  3-Oxostearoyl-[acp] => (3R)-3-Hydroxyoctadecanoyl-[acyl-carrier protein]. 3-Oxostearoyl-[acp] + NADPH + H+ <=> (3R)-3-Hydroxyoctadecanoyl-[acyl-carrier protein] + NADP+ (R07763, EC 1.1.1.100). Catalysed by 3-oxoacyl-[acyl-carrier protein] reductase: M062_00915, M062_07870, fabG, M062_21565, M062_25230, M062_29085.
  (3R)-3-Hydroxyoctadecanoyl-[acyl-carrier protein] => (2E)-Octadecenoyl-[acp]. (3R)-3-Hydroxyoctadecanoyl-[acyl-carrier protein] <=> (2E)-Octadecenoyl-[acp] + H2O (R07764, EC 2.3.1.-, 4.2.1.-). Catalysed by 3-hydroxyacyl-[acyl-carrier-protein] dehydratase: M062_19285.
  (2E)-Octadecenoyl-[acp] => Octadecanoyl-[acyl-carrier protein]. (2E)-Octadecenoyl-[acp] + NADH + H+ <=> Octadecanoyl-[acyl-carrier protein] + NAD+ (R07765, EC 1.3.1.9). Catalysed by enoyl-[acyl-carrier protein] reductase I: M062_09450.
  Links Stearoyl-CoA and Oleoyl-CoA. Stearoyl-CoA + 2 Ferrocytochrome b5 + Oxygen + 2 H+ <=> Oleoyl-CoA + 2 Ferricytochrome b5 + 2 H2O (R02222, EC 1.14.19.1). Catalysed by stearoyl-CoA desaturase (Delta-9 desaturase): M062_01410, M062_04820.
  Links Stearoyl-CoA and Oleoyl-CoA. Stearoyl-CoA + NADPH + H+ + Oxygen <=> Oleoyl-CoA + NADP+ + 2 H2O (R12048, EC 1.14.19.-). Catalysed by NADPH-dependent stearoyl-CoA 9-desaturase: M062_25790; stearoyl-CoA 9-desaturase NADPH oxidoreductase: M062_25795.

Modules complete in this genome:
  beta-Oxidation, acyl-CoA synthesis (M00086)
  Fatty acid biosynthesis, initiation (M00082)
  Fatty acid biosynthesis, elongation (M00083)
  beta-Oxidation (M00087)

Related pathways:
  Citrate cycle (TCA cycle)
